gapfilled (petemeng/metagenomics-best-practices): Fatty Acid Metabolism
Organism: an organism or community that the file does not name
3 reactions.
The model file names no subsystems; reactions are grouped by the subsystem or pathway that their identifiers have in BiGG, VMH, KEGG or MetaCyc, so a group may be only a fragment of its pathway.

1. Fatty acid oxidation (n-C16:0) (FAO2)
   ATP + 8 Coenzyme A + 7 Flavin adenine dinucleotide oxidized + 7 H2O + Hexadecanoate (n-C16:0) + 7 Nicotinamide adenine dinucleotide -> 8 Acetyl-CoA + AMP + 7 Flavin adenine dinucleotide reduced + 7 H+ + 7 Nicotinamide adenine dinucleotide - reduced + Diphosphate  (cytosol)

2. HDECH
   1-hexadecanoyl-sn-glycerol 3-phosphate + H2O <-> Glycerol 3-phosphate + 3 H+ + Hexadecenoate (n-C16:1)  (cytosol)

3. FAO11
   ATP + 8 Coenzyme A + 6 Flavin adenine dinucleotide oxidized + 7 H2O + Hexadecenoate (n-C16:1) + 7 Nicotinamide adenine dinucleotide -> 8 Acetyl-CoA + AMP + 6 Flavin adenine dinucleotide reduced + 7 H+ + 7 Nicotinamide adenine dinucleotide - reduced + Diphosphate  (cytosol)